A KEGG organism pathway
Organism: Achromobacter xylosoxidans NCTC10807 (Prokaryotes > Bacteria > Betaproteobacteria > Achromobacter)
Genes are placed on KEGG's reference pathway by orthology. The organism may not use every step.

## Reaction sequence 1
1) D-Fructose 6-phosphate => D-Glucosamine 6-phosphate. L-Glutamine + D-Fructose 6-phosphate <=> L-Glutamate + D-Glucosamine 6-phosphate (R00768, EC 2.6.1.16). Catalysed by glutamine---fructose-6-phosphate transaminase (isomerizing): glmS (ERS451415_00247).
2) D-Glucosamine 6-phosphate => alpha-D-Glucosamine 1-phosphate. alpha-D-Glucosamine 1-phosphate <=> D-Glucosamine 6-phosphate (R02060, EC 5.4.2.10). Catalysed by phosphoglucosamine mutase: glmM (ERS451415_04826).
3) alpha-D-Glucosamine 1-phosphate => N-Acetyl-alpha-D-glucosamine 1-phosphate. Acetyl-CoA + alpha-D-Glucosamine 1-phosphate <=> CoA + N-Acetyl-alpha-D-glucosamine 1-phosphate (R05332, EC 2.3.1.157). Catalysed by bifunctional UDP-N-acetylglucosamine pyrophosphorylase / glucosamine-1-phosphate N-acetyltransferase: glmU (ERS451415_00242).
4) N-Acetyl-alpha-D-glucosamine 1-phosphate => UDP-N-acetyl-alpha-D-glucosamine. UTP + N-Acetyl-alpha-D-glucosamine 1-phosphate <=> Diphosphate + UDP-N-acetyl-alpha-D-glucosamine (R00416, EC 2.7.7.23). Catalysed by bifunctional UDP-N-acetylglucosamine pyrophosphorylase / glucosamine-1-phosphate N-acetyltransferase: glmU.
5) UDP-N-acetyl-alpha-D-glucosamine => UDP-N-acetyl-3-(1-carboxyvinyl)-D-glucosamine. Phosphoenolpyruvate + UDP-N-acetyl-alpha-D-glucosamine <=> UDP-N-acetyl-3-(1-carboxyvinyl)-D-glucosamine + Orthophosphate (R00660, EC 2.5.1.7). Catalysed by UDP-N-acetylglucosamine 1-carboxyvinyltransferase: murA_1 (ERS451415_00197), murA_2 (ERS451415_03590).
6) UDP-N-acetyl-3-(1-carboxyvinyl)-D-glucosamine => UDP-N-acetylmuramate. UDP-N-acetylmuramate + NAD+ <=> UDP-N-acetyl-3-(1-carboxyvinyl)-D-glucosamine + NADH + H+ (R03191, EC 1.3.1.98). Catalysed by UDP-N-acetylmuramate dehydrogenase: murB (ERS451415_01201). Alternatively: UDP-N-acetylmuramate + NADP+ <=> UDP-N-acetyl-3-(1-carboxyvinyl)-D-glucosamine + NADPH + H+ (R03192, EC 1.3.1.98). Catalysed by UDP-N-acetylmuramate dehydrogenase: murB.

## Reaction sequence 2
1) Sedoheptulose 7-phosphate <=> D-glycero-beta-D-manno-Heptose 7-phosphate (R05645, EC 5.3.1.28). Catalysed by D-sedoheptulose 7-phosphate isomerase: gmhA (ERS451415_05905).
2) D-glycero-beta-D-manno-Heptose 7-phosphate => D-glycero-beta-D-manno-Heptose 1,7-bisphosphate. ATP + D-glycero-beta-D-manno-Heptose 7-phosphate <=> ADP + D-glycero-beta-D-manno-Heptose 1,7-bisphosphate (R05646, EC 2.7.1.167). Catalysed by D-glycero-beta-D-manno-heptose-7-phosphate kinase: hldE_2 (ERS451415_01615).
3) D-glycero-beta-D-manno-Heptose 1,7-bisphosphate => D-glycero-beta-D-manno-Heptose 1-phosphate. D-glycero-beta-D-manno-Heptose 1,7-bisphosphate + H2O <=> D-glycero-beta-D-manno-Heptose 1-phosphate + Orthophosphate (R05647, EC 3.1.3.82). Catalysed by D-glycero-D-manno-heptose 1,7-bisphosphate phosphatase: gmhB_1 (ERS451415_00881), gmhB_2 (ERS451415_04215).
4) D-glycero-beta-D-manno-Heptose 1-phosphate => ADP-D-glycero-beta-D-manno-heptose. ATP + D-glycero-beta-D-manno-Heptose 1-phosphate <=> Diphosphate + ADP-D-glycero-beta-D-manno-heptose (R05644, EC 2.7.7.70). Catalysed by D-glycero-beta-D-manno-heptose 1-phosphate adenylyltransferase: hldE_1 (ERS451415_00502).
5) ADP-D-glycero-beta-D-manno-heptose <=> ADP-L-glycero-beta-D-manno-heptose (R05176, EC 5.1.3.20). Catalysed by ADP-L-glycero-D-manno-heptose 6-epimerase: hldD (ERS451415_01616).

## Reaction sequence 3
1) D-Fructose 6-phosphate <=> D-Mannose 6-phosphate. D-Mannose 6-phosphate <=> D-Fructose 6-phosphate (R00772, EC 5.3.1.8). Catalysed by mannose-1-phosphate guanylyltransferase / mannose-6-phosphate isomerase: algA (ERS451415_04357).
2) D-Mannose 6-phosphate <=> D-Mannose 1-phosphate (R01818, EC 5.4.2.8). Catalysed by phosphomannomutase / phosphoglucomutase: algC_1 (ERS451415_04352), algC_2 (ERS451415_05389).
3) D-Mannose 1-phosphate => GDP-mannose. GTP + D-Mannose 1-phosphate <=> Diphosphate + GDP-mannose (R00885, EC 2.7.7.13). Catalysed by mannose-1-phosphate guanylyltransferase / mannose-6-phosphate isomerase: algA.
4) GDP-mannose => GDP-4-dehydro-6-deoxy-D-mannose. GDP-mannose <=> GDP-4-dehydro-6-deoxy-D-mannose + H2O (R00888, EC 4.2.1.47). Catalysed by GDPmannose 4,6-dehydratase: gmd (ERS451415_04359).
5) GDP-4-dehydro-6-deoxy-D-mannose => GDP-4-amino-4,6-dideoxy-alpha-D-mannose. GDP-4-amino-4,6-dideoxy-alpha-D-mannose + 2-Oxoglutarate <=> GDP-4-dehydro-6-deoxy-D-mannose + L-Glutamate (R10460, EC 2.6.1.102). Catalysed by perosamine synthetase: arnB_3 (ERS451415_06039).

## Reaction sequence 4
1) D-Ribulose 5-phosphate => D-Arabinose 5-phosphate. D-Arabinose 5-phosphate <=> D-Ribulose 5-phosphate (R01530, EC 5.3.1.13). Catalysed by arabinose-5-phosphate isomerase: kdsD (ERS451415_05889).
2) D-Arabinose 5-phosphate => 3-Deoxy-D-manno-octulosonate 8-phosphate. 3-Deoxy-D-manno-octulosonate 8-phosphate + Orthophosphate <=> Phosphoenolpyruvate + D-Arabinose 5-phosphate + H2O (R03254, EC 2.5.1.55). Catalysed by 2-dehydro-3-deoxyphosphooctonate aldolase (KDO 8-P synthase): kdsA (ERS451415_03767).
3) 3-Deoxy-D-manno-octulosonate 8-phosphate => 3-Deoxy-D-manno-octulosonate. 3-Deoxy-D-manno-octulosonate 8-phosphate + H2O <=> 3-Deoxy-D-manno-octulosonate + Orthophosphate (R03350, EC 3.1.3.45). Catalysed by 3-deoxy-D-manno-octulosonate 8-phosphate phosphatase (KDO 8-P phosphatase): ERS451415_05890.
4) 3-Deoxy-D-manno-octulosonate => CMP-3-deoxy-D-manno-octulosonate. CTP + 3-Deoxy-D-manno-octulosonate <=> Diphosphate + CMP-3-deoxy-D-manno-octulosonate (R03351, EC 2.7.7.38). Catalysed by 3-deoxy-manno-octulosonate cytidylyltransferase (CMP-KDO synthetase): kdsB (ERS451415_03933).

## Reaction sequence 5
1) D-Glucose 1-phosphate => dTDP-glucose. dTTP + D-Glucose 1-phosphate <=> Diphosphate + dTDP-glucose (R02328, EC 2.7.7.24). Catalysed by glucose-1-phosphate thymidylyltransferase: rmlA_2 (ERS451415_06059).
2) dTDP-glucose => dTDP-4-oxo-6-deoxy-D-glucose. dTDP-glucose <=> dTDP-4-oxo-6-deoxy-D-glucose + H2O (R06513, EC 4.2.1.46). Catalysed by dTDP-glucose 4,6-dehydratase: rfbB (ERS451415_06060).
3) dTDP-4-oxo-6-deoxy-D-glucose <=> dTDP-4-dehydro-beta-L-rhamnose (R06514, EC 5.1.3.13). Catalysed by dTDP-4-dehydrorhamnose 3,5-epimerase: rmlC (ERS451415_06058).
4) dTDP-4-dehydro-beta-L-rhamnose => dTDP-L-rhamnose. dTDP-L-rhamnose + NADP+ <=> dTDP-4-dehydro-beta-L-rhamnose + NADPH + H+ (R02777, EC 1.1.1.133). Catalysed by dTDP-4-dehydrorhamnose reductase: rfbD (ERS451415_02066).

## Reaction sequence 6
1) UDP-N-acetyl-alpha-D-glucosamine => UDP-N-acetyl-2-amino-2-deoxy-D-glucuronate. UDP-N-acetyl-alpha-D-glucosamine + 2 NAD+ + H2O <=> UDP-N-acetyl-2-amino-2-deoxy-D-glucuronate + 2 NADH + 2 H+ (R00421, EC 1.1.1.136). Catalysed by UDP-N-acetyl-D-glucosamine/UDP-N-acetyl-D-galactosamine dehydrogenase: algD (ERS451415_02720), tuaD_2 (ERS451415_05399).
2) UDP-N-acetyl-2-amino-2-deoxy-D-glucuronate <=> UDP-N-acetyl-D-galactosaminuronic acid (R08706, EC 5.1.3.45). Catalysed by UDP-N-acetylglucosamine/UDP-N-acetyl-alpha-D-glucosaminouronate 4-epimerase: strE_2 (ERS451415_05398).
3) From the substrate of step 1: UDP-N-acetyl-alpha-D-glucosamine <=> UDP-N-acetyl-D-galactosamine (R00418, EC 5.1.3.7). Catalysed by UDP-N-acetylglucosamine/UDP-N-acetyl-alpha-D-glucosaminouronate 4-epimerase: strE_2.
4) UDP-N-acetyl-D-galactosamine => UDP-N-acetyl-D-galactosaminuronic acid. UDP-N-acetyl-D-galactosamine + 2 NAD+ + H2O <=> UDP-N-acetyl-D-galactosaminuronic acid + 2 NADH + 2 H+ (R06894, EC 1.1.1.-). Catalysed by UDP-N-acetyl-D-glucosamine/UDP-N-acetyl-D-galactosamine dehydrogenase: algD, tuaD_2.

## Reaction sequence 7
1) 1,6-Anhydro-N-acetyl-beta-muramate => N-Acetylmuramic acid 6-phosphate. ATP + 1,6-Anhydro-N-acetyl-beta-muramate + H2O <=> ADP + N-Acetylmuramic acid 6-phosphate (R12755, EC 2.7.1.170). Catalysed by anhydro-N-acetylmuramic acid kinase: anmK (ERS451415_00677).
2) N-Acetylmuramic acid 6-phosphate => N-Acetylmuramate. N-Acetylmuramic acid 6-phosphate + H2O <=> N-Acetylmuramate + Orthophosphate (R11785, EC 3.1.3.105). Catalysed by N-acetyl-D-muramate 6-phosphate phosphatase: gph_2 (ERS451415_01601).
3) N-Acetylmuramate => N-Acetylmuramic acid alpha-1-phosphate. N-Acetylmuramate + ATP <=> N-Acetylmuramic acid alpha-1-phosphate + ADP (R11024, EC 2.7.1.221). Catalysed by N-acetylmuramate 1-kinase: ERS451415_00868.
4) N-Acetylmuramic acid alpha-1-phosphate => UDP-N-acetylmuramate. N-Acetylmuramic acid alpha-1-phosphate + UTP <=> UDP-N-acetylmuramate + Diphosphate (R11025, EC 2.7.7.99). Catalysed by N-acetyl-alpha-D-muramate 1-phosphate uridylyltransferase: rmlA_1 (ERS451415_00867).

## Reaction sequence 8 (genes listed for only part of it)
1) UDP-N-acetyl-alpha-D-glucosamine => UDP-N-acetyl-2-amino-2-deoxy-D-glucuronate. Reaction R00421 (algD, tuaD_2), as in step 1 of reaction sequence 6.
2) UDP-N-acetyl-2-amino-2-deoxy-D-glucuronate => UDP-2-acetamido-2-deoxy-alpha-D-ribo-hex-3-uluronate. UDP-N-acetyl-2-amino-2-deoxy-D-glucuronate + NAD+ <=> UDP-2-acetamido-2-deoxy-alpha-D-ribo-hex-3-uluronate + NADH + H+ (R10140, EC 1.1.1.335). Catalysed by UDP-N-acetyl-2-amino-2-deoxyglucuronate dehydrogenase: gfo (ERS451415_06023).
3) UDP-2-acetamido-2-deoxy-alpha-D-ribo-hex-3-uluronate => UDP-2-acetamido-3-amino-2,3-dideoxy-alpha-D-glucuronate. UDP-2-acetamido-2-deoxy-alpha-D-ribo-hex-3-uluronate + L-Glutamate <=> UDP-2-acetamido-3-amino-2,3-dideoxy-alpha-D-glucuronate + 2-Oxoglutarate (R10141, EC 2.6.1.98). Catalysed by UDP-2-acetamido-2-deoxy-ribo-hexuluronate aminotransferase: arnB_1 (ERS451415_06025).
4) UDP-2-acetamido-3-amino-2,3-dideoxy-alpha-D-glucuronate => UDP-2,3-diacetamido-2,3-dideoxy-alpha-D-glucuronate. Acetyl-CoA + UDP-2-acetamido-3-amino-2,3-dideoxy-alpha-D-glucuronate <=> CoA + UDP-2,3-diacetamido-2,3-dideoxy-alpha-D-glucuronate (R10100, EC 2.3.1.201). Catalysed by UDP-2-acetamido-3-amino-2,3-dideoxy-glucuronate N-acetyltransferase: dapH (ERS451415_06024).
5) UDP-2,3-diacetamido-2,3-dideoxy-alpha-D-glucuronate => UDP-2,3-diacetamido-2,3-dideoxy-alpha-D-mannuronate. Reaction R09600. No gene is listed for this step.

## Reaction sequence 9 (genes listed for only part of it)
1) alpha-D-Glucose => alpha-D-Glucose 6-phosphate. Reaction R01786 or R02189. No gene is listed for this step.
2) alpha-D-Glucose 6-phosphate => D-Glucose 1-phosphate. D-Glucose 1-phosphate <=> alpha-D-Glucose 6-phosphate (R00959, EC 5.4.2.2). Catalysed by phosphomannomutase / phosphoglucomutase: algC_1, algC_2.
3) D-Glucose 1-phosphate => UDP-glucose. UTP + D-Glucose 1-phosphate <=> Diphosphate + UDP-glucose (R00289, EC 2.7.7.9). Catalysed by UTP--glucose-1-phosphate uridylyltransferase: gtaB_1 (ERS451415_01022), gtaB_2 (ERS451415_01330).

## Reaction sequence 10 (genes listed for only part of it)
1) Sedoheptulose 7-phosphate <=> D-glycero-alpha-D-manno-Heptose 7-phosphate (R09769, EC 5.3.1.28). Catalysed by D-sedoheptulose 7-phosphate isomerase: gmhA.
2) D-glycero-alpha-D-manno-Heptose 7-phosphate => D-glycero-alpha-D-manno-Heptose 1,7-bisphosphate. Reaction R09770. No gene is listed for this step.
3) D-glycero-alpha-D-manno-Heptose 1,7-bisphosphate => D-glycero-alpha-D-manno-Heptose 1-phosphate. D-glycero-alpha-D-manno-Heptose 1,7-bisphosphate + H2O <=> D-glycero-alpha-D-manno-Heptose 1-phosphate + Orthophosphate (R09771, EC 3.1.3.83). Catalysed by D-glycero-D-manno-heptose 1,7-bisphosphate phosphatase: gmhB_1, gmhB_2.
4) D-glycero-alpha-D-manno-Heptose 1-phosphate => GDP-D-glycero-alpha-D-manno-heptose. Reaction R09772. No gene is listed for this step.

## Reaction sequence 11 (genes listed for only part of it)
1) UDP-glucose => UDP-glucuronate. UDP-glucose + H2O + 2 NAD+ <=> UDP-glucuronate + 2 NADH + 2 H+ (R00286, EC 1.1.1.22). Catalysed by UDPglucose 6-dehydrogenase: tuaD_1 (ERS451415_00244).
2) UDP-glucuronate => UDP-D-xylose. UDP-glucuronate <=> UDP-D-xylose + CO2 (R01384, EC 4.1.1.35). Catalysed by UDP-glucuronate decarboxylase: strE_1 (ERS451415_04209).
3) UDP-D-xylose <=> UDP-L-arabinose. Reaction R01473. No gene is listed for this step.

## Further reactions
UDP-N-acetyl-alpha-D-glucosamine => UDP-2-acetamido-4-dehydro-2,6-dideoxyglucose. UDP-N-acetyl-alpha-D-glucosamine <=> UDP-2-acetamido-4-dehydro-2,6-dideoxyglucose + H2O (R10266, EC 4.2.1.135). Catalysed by UDP-N-acetylglucosamine 4,6-dehydratase: capD (ERS451415_06032).
CDP-4-dehydro-6-deoxy-D-glucose => CDP-4-dehydro-3,6-dideoxy-D-glucose. CDP-4-dehydro-3,6-dideoxy-D-glucose + NAD+ + H2O <=> CDP-4-dehydro-6-deoxy-D-glucose + NADH + H+ (R03391, EC 1.17.1.1). Catalysed by CDP-4-dehydro-6-deoxyglucose reductase, E3: ascD_1 (ERS451415_00317), ascD_2 (ERS451415_01961), ascD_3 (ERS451415_04070).
CDP-4-dehydro-6-deoxy-D-glucose => CDP-4-dehydro-3,6-dideoxy-D-glucose. CDP-4-dehydro-3,6-dideoxy-D-glucose + NADP+ + H2O <=> CDP-4-dehydro-6-deoxy-D-glucose + NADPH + H+ (R03392, EC 1.17.1.1). Catalysed by CDP-4-dehydro-6-deoxyglucose reductase, E3: ascD_1, ascD_2, ascD_3.
GDP-4-dehydro-6-deoxy-D-mannose => GDP-L-fucose. GDP-L-fucose + NADP+ <=> GDP-4-dehydro-6-deoxy-D-mannose + NADPH + H+ (R05692, EC 1.1.1.271). Catalysed by GDP-L-fucose synthase: fcl (ERS451415_04360).
UDP-N-acetyl-alpha-D-glucosamine <=> UDP-N-acetyl-D-mannosamine (R00420, EC 5.1.3.14). Catalysed by UDP-N-acetylglucosamine 2-epimerase (non-hydrolysing): wecB (ERS451415_01597).
UDP-glucose <=> UDP-alpha-D-galactose (R00291, EC 5.1.3.2). Catalysed by UDP-glucose 4-epimerase: galE (ERS451415_04350), strE_3 (ERS451415_05535), strE_5 (ERS451415_06054).
alpha-D-Glucose 6-phosphate <=> D-Fructose 6-phosphate (R13199, EC 5.3.1.9). Catalysed by glucose-6-phosphate isomerase: pgiB (ERS451415_04225), pgi_1 (ERS451415_04351), pgi_2 (ERS451415_05390).
N-Acetyl-D-glucosamine => N-Acetyl-alpha-D-glucosamine 1-phosphate. N-Acetyl-D-glucosamine + ATP <=> N-Acetyl-alpha-D-glucosamine 1-phosphate + ADP (R08968, EC 2.7.1.162, 2.7.1.-). Catalysed by N-acetylmuramate 1-kinase: ERS451415_00868.

Name of this pathway: Biosynthesis of nucleotide sugars - Achromobacter xylosoxidans NCTC10807
KEGG pathway axx01250
Class: Pathway map

## Modules complete in this genome
CMP-KDO biosynthesis, ribulose-5P => CMP-KDO (M00063)
ADP-LDmanHep biosynthesis, sedoheptulose-7P => ADP-LDmanHep (M00064)
dTDP-L-Rha biosynthesis, Glc-1P => dTDP-L-Rha (M00793)
UDP-GlcNAc biosynthesis, prokaryotes, Fru-6P => UDP-GlcNAc (M00909)
UDP-MurNAc biosynthesis, Fru-6P => UDP-MurNAc (M00995)
GDP-L-Fuc biosynthesis, GDP-Man => GDP-L-Fuc (M01016)
UDP-GalNAcA biosynthesis, UDP-GlcNAc => UDP-GalNAcA (M01036)
GDP-D-Rha4N biosynthesis, Fru-6P => GDP-D-Rha4N (M01006)
UDP-MurNAc biosynthesis, anhMurNAc => UDP-MurNAc (M00996)
GDP-Man biosynthesis, Fru-6P => GDP-Man (M01000)
